target_model_Cluster34_linaridin_t1pks (kaist-sbml/gem): Valine, leucine and isoleucine degradation
Organism: an organism or community that the file does not name
4 reactions and 7 genes.

1. (2S,3S)-3-Hydroxy-2-methylbutanoyl-CoA hydro-liase (R04204)
   trans-2-Methylbut-2-enoyl-CoA + H2O ⇌ (S)-3-Hydroxy-2-methylbutyryl-CoA  (cytoplasm)
   Genes: SAP1_RS07250 or SAP1_RS12150 or SAP1_RS37175 or SAP1_RS06730 or SAP1_RS32015 or SAP1_RS04095

2. (S)-3-Hydroxyisobutyryl-CoA hydro-lyase (R04224)
   H2O + 2-Methylprop-2-enoyl-CoA ⇌ (S)-3-Hydroxyisobutyryl-CoA  (cytoplasm)
   Genes: SAP1_RS07250 or SAP1_RS12150 or SAP1_RS37175 or SAP1_RS06730 or SAP1_RS32015 or SAP1_RS04095

3. 3-hydroxyisovaleryl-CoA hydro-lyase (R04137)
   H2O + 3-Methylbut-2-enoyl-CoA ⇌ 3-Hydroxyisovaleryl-CoA  (cytoplasm)
   Genes: SAP1_RS07250 or SAP1_RS12150 or SAP1_RS37175 or SAP1_RS06730 or SAP1_RS32015 or SAP1_RS04095

4. acetyl-CoA:propanoyl-CoA 2-C-acetyltransferase; (R00927)
   CoA + 2-Methyl-3-acetoacetyl-CoA ⇌ Acetyl-CoA + Propanoyl-CoA  (cytoplasm)
   Genes: SAP1_RS06715